AGORA 1.03 Streptococcus oralis Uo5: Phenylalanine metabolism
Organism: Streptococcus oralis Uo5
12 reactions and 14 genes.

- D-Erythrose 4-phosphate + H2O + Phosphoenolpyruvate => 2-Dehydro-3-deoxy-D-arabino-heptonate 7-phosphate + phosphate in the cytosol. 3-deoxy-D-arabino-heptulosonate 7-phosphate synthetase (EC 2.5.1.54), encoded by unknown genes and (g.3717.peg.1505 or g.3717.peg.1799).
- 2-Dehydro-3-deoxy-D-arabino-heptonate 7-phosphate => 3-Dehydroquinate + phosphate in the cytosol. 3-dehydroquinate synthase (EC 4.2.3.4), encoded by g.3717.peg.1449.
- 3-Dehydroquinate => 3-Dehydroshikimate + H2O in the cytosol. 3-dehydroquinate dehydratase, irreversible (EC 4.2.1.10), encoded by g.3717.peg.1636.
- 3-Dehydroshikimate + H+ + NADPH <=> NADP+ + Shikimate in the cytosol. shikimate dehydrogenase (EC 1.1.1.25, 1.1.1.282), encoded by g.3717.peg.1562.
- ATP + Shikimate => ADP + H+ + Shikimate 5-phosphate in the cytosol. shikimate kinase (EC 2.7.1.71), encoded by 927666.3.peg.678.
- Phosphoenolpyruvate + Shikimate 5-phosphate <=> 5-O-(1-Carboxyvinyl)-3-phosphoshikimate + phosphate in the cytosol. 3-phosphoshikimate 1-carboxyvinyltransferase (EC 2.5.1.19), encoded by 927666.3.peg.677.
- 5-O-(1-Carboxyvinyl)-3-phosphoshikimate => chorismate + phosphate in the cytosol. chorismate synthase (EC 4.2.3.5), encoded by 927666.3.peg.674.
- chorismate => Prephenate in the cytosol. chorismate mutase (EC 5.4.99.5), encoded by 927666.3.peg.1171.
- L-Arogenate + Oxaloacetate <=> L-aspartate(1-) + Prephenate in the cytosol. L-arogenate:2-oxoglutarate aminotransferase, encoded by 927666.3.peg.25 or 927666.3.peg.562.
- H+ + Prephenate => CO2 + H2O + keto-phenylpyruvate in the cytosol. prephenate dehydratase (EC 4.2.1.51, 4.2.1.91), encoded by 927666.3.peg.679.
- 2-Oxoglutarate + L-phenylalanine <=> L-glutamate(1-) + keto-phenylpyruvate in the cytosol. Phenylalanine Transaminase (EC 2.6.1.1, 2.6.1.5, 2.6.1.57), encoded by g.3717.peg.1789.
- H+ + L-phenylalanine => CO2 + 2-phenylethanaminium in the cytosol. L-Phenylalanine Carboxy-Lyase (EC 4.1.1.28, 4.1.1.53), encoded by g.3717.peg.549.